One subsystem of E. coli iJR904 (bioasp/meneco-pp), a genome-scale metabolic model of an organism or community that the file does not name: 6 reactions.
The model file names no subsystems; reactions are grouped by the subsystem or pathway that their identifiers have in BiGG, VMH, KEGG or MetaCyc, so a group may be only a fragment of its pathway.

1. Alanine racemase, EC 5.1.1.1
   ala-L ⇌ ala-D  (cytosol)

2. L-alanine transaminase, EC 2.6.1.2
   2-Oxoglutarate + ala-L ⇌ Pyruvate + glu-L  (cytosol)

3. Aspartate transaminase, EC 2.6.1.1
   2-Oxoglutarate + asp-L ⇌ glu-L + Oxaloacetate  (cytosol)

4. L-asparaginase, EC 3.5.1.1, 3.5.1.38, 3.5.5.4
   asn-L + H2O → asp-L + Ammonium  (cytosol)

5. Asparagine synthetase, EC 6.3.1.1, 6.3.5.4
   asp-L + ATP C10H12N5O13P3 + Ammonium → H+ + Diphosphate + asn-L + AMP C10H12N5O7P  (cytosol)

6. L-aspartase, EC 4.3.1.1
   asp-L → Ammonium + Fumarate  (cytosol)

Subsystem: Alanine and Aspartate Metabolism